# Novobiocin biosynthesis - Arthrobacter sp. 24S4-2
KEGG pathway artz00401
Organism: Arthrobacter sp. 24S4-2 (Prokaryotes > Bacteria > Actinomycetota > Arthrobacter)
Genes are placed on KEGG's reference pathway by orthology. The organism may not use every step.
Only part of this genome's gene assignments is listed here.
Class: Metabolism > Biosynthesis of other secondary metabolites

## Reactions
L-Tyrosine <=> 3-(4-Hydroxyphenyl)pyruvate. L-Tyrosine + 2-Oxoglutarate <=> 3-(4-Hydroxyphenyl)pyruvate + L-Glutamate (R00734, EC 2.6.1.1). Catalysed by aspartate aminotransferase: FCN77_19130.
